Pathway: Nucleotide excision repair - Staphylococcus schleiferi 1360-13
KEGG pathway ssch03420
Organism: Staphylococcus schleiferi 1360-13 (Prokaryotes > Bacteria > Bacilli > Staphylococcus)
Derived from the reference map by orthology, which does not show that the pathway is active here.
Class: Genetic Information Processing > Replication and repair

## Genes
LH95_10810: transcription-repair coupling factor [K03723; EC 5.6.2.4]
LH95_09465: excinuclease ABC subunit A [K03701]
LH95_09470: excinuclease ABC subunit B [K03702]
LH95_08020: excinuclease ABC subunit C [K03703]
LH95_04185: ATP-dependent DNA helicase PcrA [K03657; EC 5.6.2.4]
LH95_05370: DNA polymerase I [K02335; EC 2.7.7.7]
ligA (LH95_04190): NAD-dependent DNA ligase LigA [K01972; EC 6.5.1.2]
